# beta-Lactam resistance - Stutzerimonas stutzeri 28a24
KEGG pathway pstt01501
Organism: Stutzerimonas stutzeri 28a24 (Prokaryotes > Bacteria > other Gammaproteobacteria > Stutzerimonas)
The steps and any description are KEGG's general ones. This genome's genes are matched to them by orthology.
Only part of this genome's gene assignments is listed here.
Class: Human Diseases > Drug resistance: antimicrobial

Interactions and regulation (reference wiring, genes placed by orthology)
- Key: -> activation, -| inhibition, => induced expression, =| repressed expression, --- binding, -+- dissociation, ..> indirect effect, -/- lost interaction, ... state change.
- CH92_17705 [nalD] =| CH92_16235 [acrB]/CH92_19675 [acrB]
- ampC -| beta-Lactam antibiotics
- beta-Lactam antibiotics -| CH92_02480 [mrcA]; CH92_18785 [mrdA]; CH92_16910 [ftsI]; the complex of CH92_16235 [acrB]/CH92_19675 [acrB] + CH92_18965 [tolC]
- beta-Lactam antibiotics -> CH92_16285 [ampG] (indirect effect)
- CH92_16285 [ampG] -> CH92_13715 [nagZ] (indirect effect)

Genes
- CH92_13715: beta-N-acetylhexosaminidase [K01207; EC 3.2.1.52]
- ampC (CH92_21510): beta-lactamase class C [K01467; EC 3.5.2.6]
- CH92_16910: cell division protein [K03587; EC 3.4.16.4]
- CH92_02480: peptidase [K05366; EC 2.4.99.28, 3.4.16.4]
- CH92_18785: penicillin-binding protein 2 [K05515; EC 3.4.16.4]
- CH92_16285: MFS transporter, PAT family, beta-lactamase induction signal transducer AmpG [K08218]
- CH92_18965: outer membrane protein [K12340]
- CH92_17705: TetR family transcriptional regulator [K18135]
- CH92_16235: acriflavine resistance protein B [K18138]
- CH92_19675: multidrug transporter [K18138]
